Gut microbiome atlas model msp_0736c: Starch and sucrose metabolism
Organism: Bacteroides sp. An322 & UBA1451 (metagenomic species pangenome msp_0736c)
14 reactions.
The model file names no subsystems; reactions are grouped by the subsystem or pathway that their identifiers have in BiGG, VMH, KEGG or MetaCyc, so a group may be only a fragment of its pathway.

- H2O + TRHL => 2 D-Glucose in the cytosol. alpha,alpha-Trehalose glucohydrolase (EC 3.2.1.28), no gene assigned.
- Maltose + Amylotriose <=> D-Glucose + Maltotetraose in the cytosol. Amylomaltase (maltotriose) (EC 2.4.1.25), no gene assigned.
- Maltose + Maltotetraose <=> D-Glucose + Maltopentaose in the cytosol. Amylomaltase (maltotetraose) (EC 2.4.1.25), no gene assigned.
- Maltose + Maltopentaose <=> D-Glucose + Maltohexaose in the cytosol. Amylomaltase (maltopentaose) (EC 2.4.1.25), no gene assigned.
- H2O + CELB => 2 beta-D-Glucose in the cytosol. beta-D-Glucoside glucohydrolase (EC 3.2.1.21), no gene assigned.
- H2O + CELB => 2 D-Glucose in the cytosol. 1,4-beta-D-Glucan glucohydrolase (EC 3.2.1.74, 3.2.1.21), no gene assigned.
- H2O + Trehalose 6-phosphate => D-Glucose + D-glucose-6-phosphate in the cytosol. alpha,alpha-Trehalose-6-phosphate phosphoglucohydrolase (EC 3.2.1.122, 3.2.1.93), no gene assigned.
- beta-D-Glucose 1-phosphate <=> beta-D-Glucose 6-phosphate in the cytosol. beta-D-Glucose 1-phosphate 1,6-phosphomutase (EC 5.4.2.6), no gene assigned.
- H2O + Starch => D-Glucose + Amylose in the cytosol. Dextrin 6-alpha-D-glucanohydrolase (EC 3.2.1.33), no gene assigned.
- Phosphate + H+ + Starch <=> Glucose-1-phosphate + Amylose in the cytosol. 1,4-alpha-D-Glucan:orthophosphate alpha-D-glucosyltransferase (EC 2.4.1.1), no gene assigned.
- ATP + Glucose-1-phosphate <=> PPi + ADPglucose in the cytosol. ATP:alpha-D-glucose-1-phosphate adenyltransferase (EC 2.7.7.27), no gene assigned.
- H2O + D-Glucoside => D-Glucose + ROH in the cytosol. D-Glucoside glucohydrolase (EC 3.2.1.21), no gene assigned.
- Starch => 4 D-Glucose + Maltose in the cytosol. 1,4-alpha-D-Glucan maltohydrolase (EC 3.2.1.2), no gene assigned.
- H2O + Maltose => 2 D-Glucose in the cytosol. alpha-D-Glucoside glucohydrolase (EC 3.2.1.20), no gene assigned.